# Cardiolipin Biosynthesis CL(18:0/20:5(5Z,8Z,11Z,14Z,17Z)/22:5(4Z,7Z,10Z,13Z,16Z)/18:4(6Z,9Z,12Z,15Z)) (SMP0651159)

Organism: Rattus norvegicus
Category: Metabolite Pathway / Metabolic

## Description
Cardiolipin (CL) is an important component of the inner mitochondrial membrane where it constitutes about 20% of the total lipid composition. It is essential for the optimal function of numerous enzymes that are involved in mitochondrial energy metabolism (Wikipedia). Cardiolipin biosynthesis occurs mainly in the mitochondria, but there also exists an alternative synthesis route for CDP-diacylglycerol that takes place in the endoplasmic reticulum. This second route may supplement this pathway. All membrane-localized enzymes are coloured dark green in the image. First, dihydroxyacetone phosphate (or glycerone phosphate) from glycolysis is used by the cytosolic enzyme glycerol-3-phosphate dehydrogenase [NAD(+)] to synthesize sn-glycerol 3-phosphate. Second, the mitochondrial outer membrane enzyme glycerol-3-phosphate acyltransferase esterifies an acyl-group to the sn-1 position of sn-glycerol 3-phosphate to form 1-acyl-sn-glycerol 3-phosphate (lysophosphatidic acid or LPA). Third, the enzyme 1-acyl-sn-glycerol-3-phosphate acyltransferase converts LPA into phosphatidic acid (PA or 1,2-diacyl-sn-glycerol 3-phosphate) by esterifying an acyl-group to the sn-2 position of the glycerol backbone. PA is then transferred to the inner mitochondrial membrane to continue cardiolipin synthesis. Fourth, magnesium-dependent phosphatidate cytidylyltransferase catalyzes the conversion of PA into CDP-diacylglycerol. Fifth, CDP-diacylglycerol--glycerol-3-phosphate 3-phosphatidyltransferase synthesizes phosphatidylglycerophosphate (PGP). Sixth, phosphatidylglycerophosphatase and protein-tyrosine phosphatase dephosphorylates PGP to form phosphatidylglycerol (PG). Last, cardiolipin synthase catalyzes the synthesis of cardiolipin by transferring a phosphatidyl group from a second CDP-diacylglycerol to PG. It requires a divalent metal cation cofactor.

## References
PMID 15057822, PMID 22673903, PMID 15489334, PMID 15632090